One subsystem of SyringaeB728a (uditakankananonononono/mega27-02-virtual-cell), a genome-scale metabolic model of an organism or community that the file does not name: 15 reactions and 22 genes.
The model file names no subsystems; reactions are grouped by the subsystem or pathway that their identifiers have in BiGG, VMH, KEGG or MetaCyc, so a group may be only a fragment of its pathway.

- 1,2-Dihydroxy-5-(methylthio)pent-1-en-3-one + O2 -> 4-Methylthio-2-oxobutanoate + Formate + H+ in the cytosol. Acireductone dioxygenase (EC 1.13.11.54), no gene assigned.
- 4-Methylthio-2-oxobutanoate + L-Glutamate <-> 2-Oxoglutarate + H+ + L-Methionine in the cytosol. Methionine transaminase (EC 2.6.1.5, 2.6.1.57), encoded by Psyr_4898.
- ATP + H2O + L-Methionine -> S-Adenosyl-L-methionine + Phosphate + Diphosphate in the cytosol. Methionine adenosyltransferase (EC 2.5.1.6), encoded by Psyr_4794.
- S-Adenosyl-L-methionine + Cytosine <-> 5-Methylcytosine + S-Adenosyl-L-homocysteine + H+ in the cytosol. Cytosine 5 methyltransferase (EC 2.1.1.37), encoded by Psyr_2843.
- S-Adenosyl-L-homocysteine + H2O <-> Adenosine + L-Homocysteine in the cytosol. Adenosylhomocysteinase (EC 3.3.1.1), encoded by Psyr_0460.
- L-Homocysteine + L-Serine -> L-Cystathionine + H2O in the cytosol. Cystathionine beta synthase (EC 4.2.1.22), encoded by Psyr_0975 or Psyr_4321.
- L-Cystathionine + H2O -> L-Homocysteine + Ammonium + Pyruvate in the cytosol. Cystathionine b-lyase (EC 4.4.1.8), encoded by Psyr_0607.
- S-Adenosyl-L-methionine + L-Homocysteine -> S-Adenosyl-L-homocysteine + H+ + L-Methionine in the cytosol. Homocysteine S-methyltransferase (EC 2.1.1.10), encoded by Psyr_0975 or Psyr_4110.
- Hydrogen peroxide + L-Methionine -> H2O + L-Methionine Sulfoxide in the cytosol. Methionine oxidation (spontaneous), spontaneous (no gene).
- L-Methionine Sulfoxide + Reduced thioredoxin -> H2O + L-Methionine + Oxidized thioredoxin in the cytosol. L-methionine-S-oxide reductase (EC 1.8.4.13, 1.8.4.14), encoded by Psyr_3701 or Psyr_4437 or (Psyr_0300 and Psyr_3610) or (Psyr_0300 and Psyr_4771) or (Psyr_3610 and Psyr_3701) or (Psyr_3610 and Psyr_4466) or (Psyr_3701 and Psyr_4771) or (Psyr_4466 and Psyr_4771).
- Hydrogen peroxide + L-Methionine -> H2O + L-methionine-R-sulfoxide in the cytosol. Methionine oxidation 2 (spontaneous), spontaneous (no gene).
- L-methionine-R-sulfoxide + Reduced thioredoxin -> H2O + L-Methionine + Oxidized thioredoxin in the cytosol. L-methionine-R-sulfoxide reductase (EC 1.8.4.14), encoded by Psyr_3614 or Psyr_4437 or (Psyr_0300 and Psyr_3610) or (Psyr_0300 and Psyr_4771) or (Psyr_3610 and Psyr_3701) or (Psyr_3610 and Psyr_4466) or (Psyr_3614 and Psyr_3701) or (Psyr_3614 and Psyr_4437) or (Psyr_3701 and Psyr_4771) or (Psyr_4466 and Psyr_4771).
- 5-Methyltetrahydrofolate + L-Homocysteine -> H+ + L-Methionine + 5,6,7,8-Tetrahydrofolate in the cytosol. Methionine synthase (EC 2.1.1.13), encoded by Psyr_2464 or Psyr_2855 or Psyr_3916.
- Acetyl-CoA + L-Homoserine -> O Acetyl L homoserine + Coenzyme A in the cytosol. Homoserine O trans acetylase (EC 2.3.1.31), encoded by Psyr_2638 or (Psyr_0473 and Psyr_0474).
- O Acetyl L homoserine + Hydrogen sulfide -> Acetate + H+ + L-Homocysteine in the cytosol. O acetylhomoserine  thiol  lyase (EC 2.5.1.49), encoded by Psyr_1669.

Subsystem: Methionine Metabolism